Organism: Homo sapiens

Associated metabolites
PA(20:4(5E,8Z,12Z,14Z)-OH(11R)/i-22:0); PA(20:4(5E,8Z,12Z,14Z)-OH(11R)/i-24:0); PA(20:4(5E,8Z,12Z,14Z)-OH(11R)/P-16:0); PA(20:4(5Z,7E,11Z,14Z)-OH(9)/10:0); PA(20:4(5Z,7E,11Z,14Z)-OH(9)/12:0); PA(20:4(5Z,7E,11Z,14Z)-OH(9)/13:0); PA(20:4(5Z,7E,11Z,14Z)-OH(9)/14:0); PA(20:4(5Z,7E,11Z,14Z)-OH(9)/14:1(9Z)); PA(20:4(5Z,7E,11Z,14Z)-OH(9)/15:0); PA(20:4(5Z,7E,11Z,14Z)-OH(9)/16:0); PA(20:4(5Z,7E,11Z,14Z)-OH(9)/16:1(9Z)); PA(20:4(5Z,7E,11Z,14Z)-OH(9)/17:0); PA(20:4(5Z,7E,11Z,14Z)-OH(9)/18:0); PA(20:4(5Z,7E,11Z,14Z)-OH(9)/18:1(11Z)); PA(20:4(5Z,7E,11Z,14Z)-OH(9)/18:1(9Z)); PA(20:4(5Z,7E,11Z,14Z)-OH(9)/18:2(9Z,11Z)); PA(20:4(5Z,7E,11Z,14Z)-OH(9)/18:2(9Z,12Z)); PA(20:4(5Z,7E,11Z,14Z)-OH(9)/18:3(6Z,9Z,12Z)); PA(20:4(5Z,7E,11Z,14Z)-OH(9)/18:3(9Z,12Z,15Z)); PA(20:4(5Z,7E,11Z,14Z)-OH(9)/18:4(6Z,9Z,12Z,15Z)); PA(20:4(5Z,7E,11Z,14Z)-OH(9)/19:0); PA(20:4(5Z,7E,11Z,14Z)-OH(9)/19:2(10Z,13Z)); PA(20:4(5Z,7E,11Z,14Z)-OH(9)/20:0); PA(20:4(5Z,7E,11Z,14Z)-OH(9)/20:1(11Z)); PA(20:4(5Z,7E,11Z,14Z)-OH(9)/20:2(11Z,14Z)); PA(20:4(5Z,7E,11Z,14Z)-OH(9)/20:3(5Z,8Z,11Z)); PA(20:4(5Z,7E,11Z,14Z)-OH(9)/20:3(8Z,11Z,14Z)); PA(20:4(5Z,7E,11Z,14Z)-OH(9)/20:4(5Z,8Z,11Z,14Z)); PA(20:4(5Z,7E,11Z,14Z)-OH(9)/20:4(8Z,11Z,14Z,17Z)); PA(20:4(5Z,7E,11Z,14Z)-OH(9)/20:5(5Z,8Z,11Z,14Z,17Z)); PA(20:4(5Z,7E,11Z,14Z)-OH(9)/21:0); PA(20:4(5Z,7E,11Z,14Z)-OH(9)/22:0); PA(20:4(5Z,7E,11Z,14Z)-OH(9)/22:1(13Z)); PA(20:4(5Z,7E,11Z,14Z)-OH(9)/22:2(13Z,16Z)); PA(20:4(5Z,7E,11Z,14Z)-OH(9)/22:4(7Z,10Z,13Z,16Z)); PA(20:4(5Z,7E,11Z,14Z)-OH(9)/22:5(4Z,7Z,10Z,13Z,16Z)); PA(20:4(5Z,7E,11Z,14Z)-OH(9)/22:5(7Z,10Z,13Z,16Z,19Z)); PA(20:4(5Z,7E,11Z,14Z)-OH(9)/22:6(4Z,7Z,10Z,13Z,16Z,19Z)); PA(20:4(5Z,7E,11Z,14Z)-OH(9)/24:0); PA(20:4(5Z,7E,11Z,14Z)-OH(9)/24:1(15Z)); PA(20:4(5Z,7E,11Z,14Z)-OH(9)/2:0); PA(20:4(5Z,7E,11Z,14Z)-OH(9)/8:0); PA(20:4(5Z,7E,11Z,14Z)-OH(9)/a-13:0); PA(20:4(5Z,7E,11Z,14Z)-OH(9)/a-15:0); PA(20:4(5Z,7E,11Z,14Z)-OH(9)/a-17:0); PA(20:4(5Z,7E,11Z,14Z)-OH(9)/a-21:0); PA(20:4(5Z,7E,11Z,14Z)-OH(9)/a-25:0); PA(20:4(5Z,7E,11Z,14Z)-OH(9)/i-12:0); PA(20:4(5Z,7E,11Z,14Z)-OH(9)/i-13:0); PA(20:4(5Z,7E,11Z,14Z)-OH(9)/i-14:0); PA(20:4(5Z,7E,11Z,14Z)-OH(9)/i-15:0); PA(20:4(5Z,7E,11Z,14Z)-OH(9)/i-16:0); PA(20:4(5Z,7E,11Z,14Z)-OH(9)/i-17:0); PA(20:4(5Z,7E,11Z,14Z)-OH(9)/i-18:0); PA(20:4(5Z,7E,11Z,14Z)-OH(9)/i-19:0); PA(20:4(5Z,7E,11Z,14Z)-OH(9)/i-20:0); PA(20:4(5Z,7E,11Z,14Z)-OH(9)/i-21:0); PA(20:4(5Z,7E,11Z,14Z)-OH(9)/i-22:0); PA(20:4(5Z,7E,11Z,14Z)-OH(9)/i-24:0); PA(20:4(5Z,7E,11Z,14Z)-OH(9)/P-16:0); PA(20:4(5Z,8Z,10E,14Z)-OH(12S)/10:0); PA(20:4(5Z,8Z,10E,14Z)-OH(12S)/12:0); PA(20:4(5Z,8Z,10E,14Z)-OH(12S)/13:0); PA(20:4(5Z,8Z,10E,14Z)-OH(12S)/14:0); PA(20:4(5Z,8Z,10E,14Z)-OH(12S)/14:1(9Z)); PA(20:4(5Z,8Z,10E,14Z)-OH(12S)/15:0); PA(20:4(5Z,8Z,10E,14Z)-OH(12S)/16:0); PA(20:4(5Z,8Z,10E,14Z)-OH(12S)/16:1(9Z)); PA(20:4(5Z,8Z,10E,14Z)-OH(12S)/17:0); PA(20:4(5Z,8Z,10E,14Z)-OH(12S)/18:0); PA(20:4(5Z,8Z,10E,14Z)-OH(12S)/18:1(11Z)); PA(20:4(5Z,8Z,10E,14Z)-OH(12S)/18:1(9Z)); PA(20:4(5Z,8Z,10E,14Z)-OH(12S)/18:2(9Z,11Z)); PA(20:4(5Z,8Z,10E,14Z)-OH(12S)/18:2(9Z,12Z)); PA(20:4(5Z,8Z,10E,14Z)-OH(12S)/18:3(6Z,9Z,12Z)); PA(20:4(5Z,8Z,10E,14Z)-OH(12S)/18:3(9Z,12Z,15Z)); PA(20:4(5Z,8Z,10E,14Z)-OH(12S)/18:4(6Z,9Z,12Z,15Z)); PA(20:4(5Z,8Z,10E,14Z)-OH(12S)/19:0); PA(20:4(5Z,8Z,10E,14Z)-OH(12S)/19:2(10Z,13Z)); PA(20:4(5Z,8Z,10E,14Z)-OH(12S)/20:0); PA(20:4(5Z,8Z,10E,14Z)-OH(12S)/20:1(11Z)); PA(20:4(5Z,8Z,10E,14Z)-OH(12S)/20:2(11Z,14Z)); PA(20:4(5Z,8Z,10E,14Z)-OH(12S)/20:3(5Z,8Z,11Z)); PA(20:4(5Z,8Z,10E,14Z)-OH(12S)/20:3(8Z,11Z,14Z)); PA(20:4(5Z,8Z,10E,14Z)-OH(12S)/20:4(5Z,8Z,11Z,14Z)); PA(20:4(5Z,8Z,10E,14Z)-OH(12S)/20:4(8Z,11Z,14Z,17Z)); PA(20:4(5Z,8Z,10E,14Z)-OH(12S)/20:5(5Z,8Z,11Z,14Z,17Z)); PA(20:4(5Z,8Z,10E,14Z)-OH(12S)/21:0); PA(20:4(5Z,8Z,10E,14Z)-OH(12S)/22:0); PA(20:4(5Z,8Z,10E,14Z)-OH(12S)/22:1(13Z)); PA(20:4(5Z,8Z,10E,14Z)-OH(12S)/22:2(13Z,16Z)); PA(20:4(5Z,8Z,10E,14Z)-OH(12S)/22:4(7Z,10Z,13Z,16Z)); PA(20:4(5Z,8Z,10E,14Z)-OH(12S)/22:5(4Z,7Z,10Z,13Z,16Z)); PA(20:4(5Z,8Z,10E,14Z)-OH(12S)/22:5(7Z,10Z,13Z,16Z,19Z)); PA(20:4(5Z,8Z,10E,14Z)-OH(12S)/22:6(4Z,7Z,10Z,13Z,16Z,19Z)); PA(20:4(5Z,8Z,10E,14Z)-OH(12S)/24:0); PA(20:4(5Z,8Z,10E,14Z)-OH(12S)/24:1(15Z)); PA(20:4(5Z,8Z,10E,14Z)-OH(12S)/2:0); PA(20:4(5Z,8Z,10E,14Z)-OH(12S)/8:0); PA(20:4(5Z,8Z,10E,14Z)-OH(12S)/a-13:0); PA(20:4(5Z,8Z,10E,14Z)-OH(12S)/a-15:0); PA(20:4(5Z,8Z,10E,14Z)-OH(12S)/a-17:0); PA(20:4(5Z,8Z,10E,14Z)-OH(12S)/a-21:0); PA(20:4(5Z,8Z,10E,14Z)-OH(12S)/a-25:0); PA(20:4(5Z,8Z,10E,14Z)-OH(12S)/i-12:0); PA(20:4(5Z,8Z,10E,14Z)-OH(12S)/i-13:0); PA(20:4(5Z,8Z,10E,14Z)-OH(12S)/i-14:0); PA(20:4(5Z,8Z,10E,14Z)-OH(12S)/i-15:0); PA(20:4(5Z,8Z,10E,14Z)-OH(12S)/i-16:0); PA(20:4(5Z,8Z,10E,14Z)-OH(12S)/i-17:0); PA(20:4(5Z,8Z,10E,14Z)-OH(12S)/i-18:0); PA(20:4(5Z,8Z,10E,14Z)-OH(12S)/i-19:0); PA(20:4(5Z,8Z,10E,14Z)-OH(12S)/i-20:0); PA(20:4(5Z,8Z,10E,14Z)-OH(12S)/i-21:0); PA(20:4(5Z,8Z,10E,14Z)-OH(12S)/i-22:0); PA(20:4(5Z,8Z,10E,14Z)-OH(12S)/i-24:0); PA(20:4(5Z,8Z,10E,14Z)-OH(12S)/P-16:0); PA(20:4(5Z,8Z,11Z,13E)+=O(15)/10:0); PA(20:4(5Z,8Z,11Z,13E)+=O(15)/12:0); PA(20:4(5Z,8Z,11Z,13E)+=O(15)/13:0); PA(20:4(5Z,8Z,11Z,13E)+=O(15)/14:0); PA(20:4(5Z,8Z,11Z,13E)+=O(15)/14:1(9Z)); PA(20:4(5Z,8Z,11Z,13E)+=O(15)/15:0); PA(20:4(5Z,8Z,11Z,13E)+=O(15)/16:0); PA(20:4(5Z,8Z,11Z,13E)+=O(15)/16:1(9Z)); PA(20:4(5Z,8Z,11Z,13E)+=O(15)/17:0); PA(20:4(5Z,8Z,11Z,13E)+=O(15)/18:0); PA(20:4(5Z,8Z,11Z,13E)+=O(15)/18:1(11Z)); PA(20:4(5Z,8Z,11Z,13E)+=O(15)/18:1(9Z)); PA(20:4(5Z,8Z,11Z,13E)+=O(15)/18:2(9Z,11Z)); PA(20:4(5Z,8Z,11Z,13E)+=O(15)/18:2(9Z,12Z)); PA(20:4(5Z,8Z,11Z,13E)+=O(15)/18:3(6Z,9Z,12Z)); PA(20:4(5Z,8Z,11Z,13E)+=O(15)/18:3(9Z,12Z,15Z)); PA(20:4(5Z,8Z,11Z,13E)+=O(15)/18:4(6Z,9Z,12Z,15Z)); PA(20:4(5Z,8Z,11Z,13E)+=O(15)/19:0); PA(20:4(5Z,8Z,11Z,13E)+=O(15)/19:2(10Z,13Z)); PA(20:4(5Z,8Z,11Z,13E)+=O(15)/20:0); PA(20:4(5Z,8Z,11Z,13E)+=O(15)/20:1(11Z)); PA(20:4(5Z,8Z,11Z,13E)+=O(15)/20:2(11Z,14Z)); PA(20:4(5Z,8Z,11Z,13E)+=O(15)/20:3(5Z,8Z,11Z)); PA(20:4(5Z,8Z,11Z,13E)+=O(15)/20:3(8Z,11Z,14Z)); PA(20:4(5Z,8Z,11Z,13E)+=O(15)/20:4(5Z,8Z,11Z,14Z)); PA(20:4(5Z,8Z,11Z,13E)+=O(15)/20:4(8Z,11Z,14Z,17Z)); PA(20:4(5Z,8Z,11Z,13E)+=O(15)/20:5(5Z,8Z,11Z,14Z,17Z)); PA(20:4(5Z,8Z,11Z,13E)+=O(15)/21:0); PA(20:4(5Z,8Z,11Z,13E)+=O(15)/22:0); PA(20:4(5Z,8Z,11Z,13E)+=O(15)/22:1(13Z)); PA(20:4(5Z,8Z,11Z,13E)+=O(15)/22:2(13Z,16Z)); PA(20:4(5Z,8Z,11Z,13E)+=O(15)/22:4(7Z,10Z,13Z,16Z)); PA(20:4(5Z,8Z,11Z,13E)+=O(15)/22:5(4Z,7Z,10Z,13Z,16Z)); PA(20:4(5Z,8Z,11Z,13E)+=O(15)/22:5(7Z,10Z,13Z,16Z,19Z)); PA(20:4(5Z,8Z,11Z,13E)+=O(15)/22:6(4Z,7Z,10Z,13Z,16Z,19Z)); PA(20:4(5Z,8Z,11Z,13E)+=O(15)/24:0); PA(20:4(5Z,8Z,11Z,13E)+=O(15)/24:1(15Z)); PA(20:4(5Z,8Z,11Z,13E)+=O(15)/2:0); PA(20:4(5Z,8Z,11Z,13E)+=O(15)/8:0); PA(20:4(5Z,8Z,11Z,13E)+=O(15)/a-13:0); PA(20:4(5Z,8Z,11Z,13E)+=O(15)/a-15:0); PA(20:4(5Z,8Z,11Z,13E)+=O(15)/a-17:0); PA(20:4(5Z,8Z,11Z,13E)+=O(15)/a-21:0); PA(20:4(5Z,8Z,11Z,13E)+=O(15)/a-25:0); PA(20:4(5Z,8Z,11Z,13E)+=O(15)/i-12:0); PA(20:4(5Z,8Z,11Z,13E)+=O(15)/i-13:0); PA(20:4(5Z,8Z,11Z,13E)+=O(15)/i-14:0); PA(20:4(5Z,8Z,11Z,13E)+=O(15)/i-15:0); PA(20:4(5Z,8Z,11Z,13E)+=O(15)/i-16:0); PA(20:4(5Z,8Z,11Z,13E)+=O(15)/i-17:0); PA(20:4(5Z,8Z,11Z,13E)+=O(15)/i-18:0); PA(20:4(5Z,8Z,11Z,13E)+=O(15)/i-19:0); PA(20:4(5Z,8Z,11Z,13E)+=O(15)/i-20:0); PA(20:4(5Z,8Z,11Z,13E)+=O(15)/i-21:0); PA(20:4(5Z,8Z,11Z,13E)+=O(15)/i-22:0); PA(20:4(5Z,8Z,11Z,13E)+=O(15)/i-24:0); PA(20:4(5Z,8Z,11Z,13E)+=O(15)/P-16:0); PA(20:4(5Z,8Z,11Z,13E)-OH(15S)/10:0); PA(20:4(5Z,8Z,11Z,13E)-OH(15S)/12:0); PA(20:4(5Z,8Z,11Z,13E)-OH(15S)/13:0); PA(20:4(5Z,8Z,11Z,13E)-OH(15S)/14:0); PA(20:4(5Z,8Z,11Z,13E)-OH(15S)/14:1(9Z)); PA(20:4(5Z,8Z,11Z,13E)-OH(15S)/15:0); PA(20:4(5Z,8Z,11Z,13E)-OH(15S)/16:0); PA(20:4(5Z,8Z,11Z,13E)-OH(15S)/16:1(9Z)); PA(20:4(5Z,8Z,11Z,13E)-OH(15S)/17:0); PA(20:4(5Z,8Z,11Z,13E)-OH(15S)/18:0); PA(20:4(5Z,8Z,11Z,13E)-OH(15S)/18:1(11Z)); PA(20:4(5Z,8Z,11Z,13E)-OH(15S)/18:1(9Z)); PA(20:4(5Z,8Z,11Z,13E)-OH(15S)/18:2(9Z,11Z)); PA(20:4(5Z,8Z,11Z,13E)-OH(15S)/18:2(9Z,12Z)); PA(20:4(5Z,8Z,11Z,13E)-OH(15S)/18:3(6Z,9Z,12Z)); PA(20:4(5Z,8Z,11Z,13E)-OH(15S)/18:3(9Z,12Z,15Z)); PA(20:4(5Z,8Z,11Z,13E)-OH(15S)/18:4(6Z,9Z,12Z,15Z)); PA(20:4(5Z,8Z,11Z,13E)-OH(15S)/19:0); PA(20:4(5Z,8Z,11Z,13E)-OH(15S)/19:2(10Z,13Z)); PA(20:4(5Z,8Z,11Z,13E)-OH(15S)/20:0); PA(20:4(5Z,8Z,11Z,13E)-OH(15S)/20:1(11Z)); PA(20:4(5Z,8Z,11Z,13E)-OH(15S)/20:2(11Z,14Z)); PA(20:4(5Z,8Z,11Z,13E)-OH(15S)/20:3(5Z,8Z,11Z)); PA(20:4(5Z,8Z,11Z,13E)-OH(15S)/20:3(8Z,11Z,14Z)); PA(20:4(5Z,8Z,11Z,13E)-OH(15S)/20:4(5Z,8Z,11Z,14Z)); PA(20:4(5Z,8Z,11Z,13E)-OH(15S)/20:4(8Z,11Z,14Z,17Z)); PA(20:4(5Z,8Z,11Z,13E)-OH(15S)/20:5(5Z,8Z,11Z,14Z,17Z)); PA(20:4(5Z,8Z,11Z,13E)-OH(15S)/21:0); PA(20:4(5Z,8Z,11Z,13E)-OH(15S)/22:0); PA(20:4(5Z,8Z,11Z,13E)-OH(15S)/22:1(13Z)); PA(20:4(5Z,8Z,11Z,13E)-OH(15S)/22:2(13Z,16Z)); PA(20:4(5Z,8Z,11Z,13E)-OH(15S)/22:4(7Z,10Z,13Z,16Z)); PA(20:4(5Z,8Z,11Z,13E)-OH(15S)/22:5(4Z,7Z,10Z,13Z,16Z)); PA(20:4(5Z,8Z,11Z,13E)-OH(15S)/22:5(7Z,10Z,13Z,16Z,19Z)); PA(20:4(5Z,8Z,11Z,13E)-OH(15S)/22:6(4Z,7Z,10Z,13Z,16Z,19Z)); PA(20:4(5Z,8Z,11Z,13E)-OH(15S)/24:0); PA(20:4(5Z,8Z,11Z,13E)-OH(15S)/24:1(15Z)); PA(20:4(5Z,8Z,11Z,13E)-OH(15S)/2:0); PA(20:4(5Z,8Z,11Z,13E)-OH(15S)/8:0); PA(20:4(5Z,8Z,11Z,13E)-OH(15S)/a-13:0); PA(20:4(5Z,8Z,11Z,13E)-OH(15S)/a-15:0); PA(20:4(5Z,8Z,11Z,13E)-OH(15S)/a-17:0); PA(20:4(5Z,8Z,11Z,13E)-OH(15S)/a-21:0); PA(20:4(5Z,8Z,11Z,13E)-OH(15S)/a-25:0); PA(20:4(5Z,8Z,11Z,13E)-OH(15S)/i-12:0); PA(20:4(5Z,8Z,11Z,13E)-OH(15S)/i-13:0); PA(20:4(5Z,8Z,11Z,13E)-OH(15S)/i-14:0); PA(20:4(5Z,8Z,11Z,13E)-OH(15S)/i-15:0); PA(20:4(5Z,8Z,11Z,13E)-OH(15S)/i-16:0); PA(20:4(5Z,8Z,11Z,13E)-OH(15S)/i-17:0); PA(20:4(5Z,8Z,11Z,13E)-OH(15S)/i-18:0); PA(20:4(5Z,8Z,11Z,13E)-OH(15S)/i-19:0); PA(20:4(5Z,8Z,11Z,13E)-OH(15S)/i-20:0); PA(20:4(5Z,8Z,11Z,13E)-OH(15S)/i-21:0); PA(20:4(5Z,8Z,11Z,13E)-OH(15S)/i-22:0); PA(20:4(5Z,8Z,11Z,13E)-OH(15S)/i-24:0); PA(20:4(5Z,8Z,11Z,13E)-OH(15S)/P-16:0); PA(20:4(5Z,8Z,11Z,14Z)-OH(16R)/10:0); PA(20:4(5Z,8Z,11Z,14Z)-OH(16R)/12:0); PA(20:4(5Z,8Z,11Z,14Z)-OH(16R)/13:0); PA(20:4(5Z,8Z,11Z,14Z)-OH(16R)/14:0); PA(20:4(5Z,8Z,11Z,14Z)-OH(16R)/14:1(9Z)); PA(20:4(5Z,8Z,11Z,14Z)-OH(16R)/15:0); PA(20:4(5Z,8Z,11Z,14Z)-OH(16R)/16:0); PA(20:4(5Z,8Z,11Z,14Z)-OH(16R)/16:1(9Z)); PA(20:4(5Z,8Z,11Z,14Z)-OH(16R)/17:0); PA(20:4(5Z,8Z,11Z,14Z)-OH(16R)/18:0); PA(20:4(5Z,8Z,11Z,14Z)-OH(16R)/18:1(11Z)); PA(20:4(5Z,8Z,11Z,14Z)-OH(16R)/18:1(9Z)); PA(20:4(5Z,8Z,11Z,14Z)-OH(16R)/18:2(9Z,11Z)); PA(20:4(5Z,8Z,11Z,14Z)-OH(16R)/18:2(9Z,12Z)); PA(20:4(5Z,8Z,11Z,14Z)-OH(16R)/18:3(6Z,9Z,12Z)); PA(20:4(5Z,8Z,11Z,14Z)-OH(16R)/18:3(9Z,12Z,15Z)); PA(20:4(5Z,8Z,11Z,14Z)-OH(16R)/18:4(6Z,9Z,12Z,15Z)); PA(20:4(5Z,8Z,11Z,14Z)-OH(16R)/19:0); PA(20:4(5Z,8Z,11Z,14Z)-OH(16R)/19:2(10Z,13Z)); PA(20:4(5Z,8Z,11Z,14Z)-OH(16R)/20:0); PA(20:4(5Z,8Z,11Z,14Z)-OH(16R)/20:1(11Z)); PA(20:4(5Z,8Z,11Z,14Z)-OH(16R)/20:2(11Z,14Z)); PA(20:4(5Z,8Z,11Z,14Z)-OH(16R)/20:3(5Z,8Z,11Z)); PA(20:4(5Z,8Z,11Z,14Z)-OH(16R)/20:3(8Z,11Z,14Z)); PA(20:4(5Z,8Z,11Z,14Z)-OH(16R)/20:4(5Z,8Z,11Z,14Z)); PA(20:4(5Z,8Z,11Z,14Z)-OH(16R)/20:4(8Z,11Z,14Z,17Z)); PA(20:4(5Z,8Z,11Z,14Z)-OH(16R)/20:5(5Z,8Z,11Z,14Z,17Z)); PA(20:4(5Z,8Z,11Z,14Z)-OH(16R)/21:0); PA(20:4(5Z,8Z,11Z,14Z)-OH(16R)/22:0); PA(20:4(5Z,8Z,11Z,14Z)-OH(16R)/22:1(13Z)); PA(20:4(5Z,8Z,11Z,14Z)-OH(16R)/22:2(13Z,16Z)); PA(20:4(5Z,8Z,11Z,14Z)-OH(16R)/22:4(7Z,10Z,13Z,16Z)); PA(20:4(5Z,8Z,11Z,14Z)-OH(16R)/22:5(4Z,7Z,10Z,13Z,16Z)); PA(20:4(5Z,8Z,11Z,14Z)-OH(16R)/22:5(7Z,10Z,13Z,16Z,19Z)); PA(20:4(5Z,8Z,11Z,14Z)-OH(16R)/22:6(4Z,7Z,10Z,13Z,16Z,19Z)); PA(20:4(5Z,8Z,11Z,14Z)-OH(16R)/24:0); PA(20:4(5Z,8Z,11Z,14Z)-OH(16R)/24:1(15Z)); PA(20:4(5Z,8Z,11Z,14Z)-OH(16R)/2:0); PA(20:4(5Z,8Z,11Z,14Z)-OH(16R)/8:0); PA(20:4(5Z,8Z,11Z,14Z)-OH(16R)/a-13:0); PA(20:4(5Z,8Z,11Z,14Z)-OH(16R)/a-15:0); PA(20:4(5Z,8Z,11Z,14Z)-OH(16R)/a-17:0); PA(20:4(5Z,8Z,11Z,14Z)-OH(16R)/a-21:0); PA(20:4(5Z,8Z,11Z,14Z)-OH(16R)/a-25:0); PA(20:4(5Z,8Z,11Z,14Z)-OH(16R)/i-12:0); PA(20:4(5Z,8Z,11Z,14Z)-OH(16R)/i-13:0); PA(20:4(5Z,8Z,11Z,14Z)-OH(16R)/i-14:0); PA(20:4(5Z,8Z,11Z,14Z)-OH(16R)/i-15:0); PA(20:4(5Z,8Z,11Z,14Z)-OH(16R)/i-16:0); PA(20:4(5Z,8Z,11Z,14Z)-OH(16R)/i-17:0); PA(20:4(5Z,8Z,11Z,14Z)-OH(16R)/i-18:0); PA(20:4(5Z,8Z,11Z,14Z)-OH(16R)/i-19:0); PA(20:4(5Z,8Z,11Z,14Z)-OH(16R)/i-20:0); PA(20:4(5Z,8Z,11Z,14Z)-OH(16R)/i-21:0); PA(20:4(5Z,8Z,11Z,14Z)-OH(16R)/i-22:0); PA(20:4(5Z,8Z,11Z,14Z)-OH(16R)/i-24:0); PA(20:4(5Z,8Z,11Z,14Z)-OH(16R)/P-16:0); PA(20:4(5Z,8Z,11Z,14Z)-OH(17)/10:0); PA(20:4(5Z,8Z,11Z,14Z)-OH(17)/12:0); PA(20:4(5Z,8Z,11Z,14Z)-OH(17)/13:0); PA(20:4(5Z,8Z,11Z,14Z)-OH(17)/14:0); PA(20:4(5Z,8Z,11Z,14Z)-OH(17)/14:1(9Z)); PA(20:4(5Z,8Z,11Z,14Z)-OH(17)/15:0); PA(20:4(5Z,8Z,11Z,14Z)-OH(17)/16:0); PA(20:4(5Z,8Z,11Z,14Z)-OH(17)/16:1(9Z)); PA(20:4(5Z,8Z,11Z,14Z)-OH(17)/17:0); PA(20:4(5Z,8Z,11Z,14Z)-OH(17)/18:0); PA(20:4(5Z,8Z,11Z,14Z)-OH(17)/18:1(11Z)); PA(20:4(5Z,8Z,11Z,14Z)-OH(17)/18:1(9Z)); PA(20:4(5Z,8Z,11Z,14Z)-OH(17)/18:2(9Z,11Z)); PA(20:4(5Z,8Z,11Z,14Z)-OH(17)/18:2(9Z,12Z)); PA(20:4(5Z,8Z,11Z,14Z)-OH(17)/18:3(6Z,9Z,12Z)); PA(20:4(5Z,8Z,11Z,14Z)-OH(17)/18:3(9Z,12Z,15Z)); PA(20:4(5Z,8Z,11Z,14Z)-OH(17)/18:4(6Z,9Z,12Z,15Z)); PA(20:4(5Z,8Z,11Z,14Z)-OH(17)/19:0); PA(20:4(5Z,8Z,11Z,14Z)-OH(17)/19:2(10Z,13Z)); PA(20:4(5Z,8Z,11Z,14Z)-OH(17)/20:0); PA(20:4(5Z,8Z,11Z,14Z)-OH(17)/20:1(11Z)); PA(20:4(5Z,8Z,11Z,14Z)-OH(17)/20:2(11Z,14Z)); PA(20:4(5Z,8Z,11Z,14Z)-OH(17)/20:3(5Z,8Z,11Z)); PA(20:4(5Z,8Z,11Z,14Z)-OH(17)/20:3(8Z,11Z,14Z)); PA(20:4(5Z,8Z,11Z,14Z)-OH(17)/20:4(5Z,8Z,11Z,14Z)); PA(20:4(5Z,8Z,11Z,14Z)-OH(17)/20:4(8Z,11Z,14Z,17Z)); PA(20:4(5Z,8Z,11Z,14Z)-OH(17)/20:5(5Z,8Z,11Z,14Z,17Z)); PA(20:4(5Z,8Z,11Z,14Z)-OH(17)/21:0); PA(20:4(5Z,8Z,11Z,14Z)-OH(17)/22:0); PA(20:4(5Z,8Z,11Z,14Z)-OH(17)/22:1(13Z)); PA(20:4(5Z,8Z,11Z,14Z)-OH(17)/22:2(13Z,16Z)); PA(20:4(5Z,8Z,11Z,14Z)-OH(17)/22:4(7Z,10Z,13Z,16Z)); PA(20:4(5Z,8Z,11Z,14Z)-OH(17)/22:5(4Z,7Z,10Z,13Z,16Z)); PA(20:4(5Z,8Z,11Z,14Z)-OH(17)/22:5(7Z,10Z,13Z,16Z,19Z)); PA(20:4(5Z,8Z,11Z,14Z)-OH(17)/22:6(4Z,7Z,10Z,13Z,16Z,19Z)); PA(20:4(5Z,8Z,11Z,14Z)-OH(17)/24:0); PA(20:4(5Z,8Z,11Z,14Z)-OH(17)/24:1(15Z)); PA(20:4(5Z,8Z,11Z,14Z)-OH(17)/2:0); PA(20:4(5Z,8Z,11Z,14Z)-OH(17)/8:0); PA(20:4(5Z,8Z,11Z,14Z)-OH(17)/a-13:0); PA(20:4(5Z,8Z,11Z,14Z)-OH(17)/a-15:0); PA(20:4(5Z,8Z,11Z,14Z)-OH(17)/a-17:0); PA(20:4(5Z,8Z,11Z,14Z)-OH(17)/a-21:0); PA(20:4(5Z,8Z,11Z,14Z)-OH(17)/a-25:0); PA(20:4(5Z,8Z,11Z,14Z)-OH(17)/i-12:0); PA(20:4(5Z,8Z,11Z,14Z)-OH(17)/i-13:0); PA(20:4(5Z,8Z,11Z,14Z)-OH(17)/i-14:0); PA(20:4(5Z,8Z,11Z,14Z)-OH(17)/i-15:0); PA(20:4(5Z,8Z,11Z,14Z)-OH(17)/i-16:0); PA(20:4(5Z,8Z,11Z,14Z)-OH(17)/i-17:0); PA(20:4(5Z,8Z,11Z,14Z)-OH(17)/i-18:0); PA(20:4(5Z,8Z,11Z,14Z)-OH(17)/i-19:0); PA(20:4(5Z,8Z,11Z,14Z)-OH(17)/i-20:0); PA(20:4(5Z,8Z,11Z,14Z)-OH(17)/i-21:0); PA(20:4(5Z,8Z,11Z,14Z)-OH(17)/i-22:0); PA(20:4(5Z,8Z,11Z,14Z)-OH(17)/i-24:0); PA(20:4(5Z,8Z,11Z,14Z)-OH(17)/P-16:0); PA(20:4(5Z,8Z,11Z,14Z)-OH(18R)/10:0); PA(20:4(5Z,8Z,11Z,14Z)-OH(18R)/12:0); PA(20:4(5Z,8Z,11Z,14Z)-OH(18R)/13:0); PA(20:4(5Z,8Z,11Z,14Z)-OH(18R)/14:0); PA(20:4(5Z,8Z,11Z,14Z)-OH(18R)/14:1(9Z)); PA(20:4(5Z,8Z,11Z,14Z)-OH(18R)/15:0); PA(20:4(5Z,8Z,11Z,14Z)-OH(18R)/16:0); PA(20:4(5Z,8Z,11Z,14Z)-OH(18R)/16:1(9Z)); PA(20:4(5Z,8Z,11Z,14Z)-OH(18R)/17:0); PA(20:4(5Z,8Z,11Z,14Z)-OH(18R)/18:0); PA(20:4(5Z,8Z,11Z,14Z)-OH(18R)/18:1(11Z)); PA(20:4(5Z,8Z,11Z,14Z)-OH(18R)/18:1(9Z)); PA(20:4(5Z,8Z,11Z,14Z)-OH(18R)/18:2(9Z,11Z)); PA(20:4(5Z,8Z,11Z,14Z)-OH(18R)/18:2(9Z,12Z)); PA(20:4(5Z,8Z,11Z,14Z)-OH(18R)/18:3(6Z,9Z,12Z)); PA(20:4(5Z,8Z,11Z,14Z)-OH(18R)/18:3(9Z,12Z,15Z)); PA(20:4(5Z,8Z,11Z,14Z)-OH(18R)/18:4(6Z,9Z,12Z,15Z)); PA(20:4(5Z,8Z,11Z,14Z)-OH(18R)/19:0); PA(20:4(5Z,8Z,11Z,14Z)-OH(18R)/19:2(10Z,13Z)); PA(20:4(5Z,8Z,11Z,14Z)-OH(18R)/20:0); PA(20:4(5Z,8Z,11Z,14Z)-OH(18R)/20:1(11Z)); PA(20:4(5Z,8Z,11Z,14Z)-OH(18R)/20:2(11Z,14Z)); PA(20:4(5Z,8Z,11Z,14Z)-OH(18R)/20:3(5Z,8Z,11Z)); PA(20:4(5Z,8Z,11Z,14Z)-OH(18R)/20:3(8Z,11Z,14Z)); PA(20:4(5Z,8Z,11Z,14Z)-OH(18R)/20:4(5Z,8Z,11Z,14Z)); PA(20:4(5Z,8Z,11Z,14Z)-OH(18R)/20:4(8Z,11Z,14Z,17Z)); PA(20:4(5Z,8Z,11Z,14Z)-OH(18R)/20:5(5Z,8Z,11Z,14Z,17Z)); PA(20:4(5Z,8Z,11Z,14Z)-OH(18R)/21:0); PA(20:4(5Z,8Z,11Z,14Z)-OH(18R)/22:0); PA(20:4(5Z,8Z,11Z,14Z)-OH(18R)/22:1(13Z)); PA(20:4(5Z,8Z,11Z,14Z)-OH(18R)/22:2(13Z,16Z)); PA(20:4(5Z,8Z,11Z,14Z)-OH(18R)/22:4(7Z,10Z,13Z,16Z)); PA(20:4(5Z,8Z,11Z,14Z)-OH(18R)/22:5(4Z,7Z,10Z,13Z,16Z)); PA(20:4(5Z,8Z,11Z,14Z)-OH(18R)/22:5(7Z,10Z,13Z,16Z,19Z)); PA(20:4(5Z,8Z,11Z,14Z)-OH(18R)/22:6(4Z,7Z,10Z,13Z,16Z,19Z)); PA(20:4(5Z,8Z,11Z,14Z)-OH(18R)/24:0); PA(20:4(5Z,8Z,11Z,14Z)-OH(18R)/24:1(15Z)); PA(20:4(5Z,8Z,11Z,14Z)-OH(18R)/2:0); PA(20:4(5Z,8Z,11Z,14Z)-OH(18R)/8:0); PA(20:4(5Z,8Z,11Z,14Z)-OH(18R)/a-13:0); PA(20:4(5Z,8Z,11Z,14Z)-OH(18R)/a-15:0); PA(20:4(5Z,8Z,11Z,14Z)-OH(18R)/a-17:0); PA(20:4(5Z,8Z,11Z,14Z)-OH(18R)/a-21:0); PA(20:4(5Z,8Z,11Z,14Z)-OH(18R)/a-25:0); PA(20:4(5Z,8Z,11Z,14Z)-OH(18R)/i-12:0); PA(20:4(5Z,8Z,11Z,14Z)-OH(18R)/i-13:0); PA(20:4(5Z,8Z,11Z,14Z)-OH(18R)/i-14:0); PA(20:4(5Z,8Z,11Z,14Z)-OH(18R)/i-15:0); PA(20:4(5Z,8Z,11Z,14Z)-OH(18R)/i-16:0); PA(20:4(5Z,8Z,11Z,14Z)-OH(18R)/i-17:0); PA(20:4(5Z,8Z,11Z,14Z)-OH(18R)/i-18:0); PA(20:4(5Z,8Z,11Z,14Z)-OH(18R)/i-19:0); PA(20:4(5Z,8Z,11Z,14Z)-OH(18R)/i-20:0); PA(20:4(5Z,8Z,11Z,14Z)-OH(18R)/i-21:0); PA(20:4(5Z,8Z,11Z,14Z)-OH(18R)/i-22:0); PA(20:4(5Z,8Z,11Z,14Z)-OH(18R)/i-24:0); PA(20:4(5Z,8Z,11Z,14Z)-OH(18R)/P-16:0); PA(20:4(5Z,8Z,11Z,14Z)-OH(19S)/10:0); PA(20:4(5Z,8Z,11Z,14Z)-OH(19S)/12:0); PA(20:4(5Z,8Z,11Z,14Z)-OH(19S)/13:0); PA(20:4(5Z,8Z,11Z,14Z)-OH(19S)/14:0); PA(20:4(5Z,8Z,11Z,14Z)-OH(19S)/14:1(9Z)); PA(20:4(5Z,8Z,11Z,14Z)-OH(19S)/15:0); PA(20:4(5Z,8Z,11Z,14Z)-OH(19S)/16:0); PA(20:4(5Z,8Z,11Z,14Z)-OH(19S)/16:1(9Z)); PA(20:4(5Z,8Z,11Z,14Z)-OH(19S)/17:0); PA(20:4(5Z,8Z,11Z,14Z)-OH(19S)/18:0); PA(20:4(5Z,8Z,11Z,14Z)-OH(19S)/18:1(11Z)); PA(20:4(5Z,8Z,11Z,14Z)-OH(19S)/18:1(9Z)); PA(20:4(5Z,8Z,11Z,14Z)-OH(19S)/18:2(9Z,11Z)); PA(20:4(5Z,8Z,11Z,14Z)-OH(19S)/18:2(9Z,12Z)); PA(20:4(5Z,8Z,11Z,14Z)-OH(19S)/18:3(6Z,9Z,12Z)); PA(20:4(5Z,8Z,11Z,14Z)-OH(19S)/18:3(9Z,12Z,15Z)); PA(20:4(5Z,8Z,11Z,14Z)-OH(19S)/18:4(6Z,9Z,12Z,15Z)); PA(20:4(5Z,8Z,11Z,14Z)-OH(19S)/19:0); PA(20:4(5Z,8Z,11Z,14Z)-OH(19S)/19:2(10Z,13Z)); PA(20:4(5Z,8Z,11Z,14Z)-OH(19S)/20:0); PA(20:4(5Z,8Z,11Z,14Z)-OH(19S)/20:1(11Z)); PA(20:4(5Z,8Z,11Z,14Z)-OH(19S)/20:2(11Z,14Z)); PA(20:4(5Z,8Z,11Z,14Z)-OH(19S)/20:3(5Z,8Z,11Z)); PA(20:4(5Z,8Z,11Z,14Z)-OH(19S)/20:3(8Z,11Z,14Z)); PA(20:4(5Z,8Z,11Z,14Z)-OH(19S)/20:4(5Z,8Z,11Z,14Z)); PA(20:4(5Z,8Z,11Z,14Z)-OH(19S)/20:4(8Z,11Z,14Z,17Z)); PA(20:4(5Z,8Z,11Z,14Z)-OH(19S)/20:5(5Z,8Z,11Z,14Z,17Z)); PA(20:4(5Z,8Z,11Z,14Z)-OH(19S)/21:0); PA(20:4(5Z,8Z,11Z,14Z)-OH(19S)/22:0); PA(20:4(5Z,8Z,11Z,14Z)-OH(19S)/22:1(13Z)); PA(20:4(5Z,8Z,11Z,14Z)-OH(19S)/22:2(13Z,16Z)); PA(20:4(5Z,8Z,11Z,14Z)-OH(19S)/22:4(7Z,10Z,13Z,16Z)); PA(20:4(5Z,8Z,11Z,14Z)-OH(19S)/22:5(4Z,7Z,10Z,13Z,16Z)); PA(20:4(5Z,8Z,11Z,14Z)-OH(19S)/22:5(7Z,10Z,13Z,16Z,19Z)); PA(20:4(5Z,8Z,11Z,14Z)-OH(19S)/22:6(4Z,7Z,10Z,13Z,16Z,19Z)); PA(20:4(5Z,8Z,11Z,14Z)-OH(19S)/24:0); PA(20:4(5Z,8Z,11Z,14Z)-OH(19S)/24:1(15Z)); PA(20:4(5Z,8Z,11Z,14Z)-OH(19S)/2:0); PA(20:4(5Z,8Z,11Z,14Z)-OH(19S)/8:0); PA(20:4(5Z,8Z,11Z,14Z)-OH(19S)/a-13:0); PA(20:4(5Z,8Z,11Z,14Z)-OH(19S)/a-15:0); PA(20:4(5Z,8Z,11Z,14Z)-OH(19S)/a-17:0); PA(20:4(5Z,8Z,11Z,14Z)-OH(19S)/a-21:0); PA(20:4(5Z,8Z,11Z,14Z)-OH(19S)/a-25:0); PA(20:4(5Z,8Z,11Z,14Z)-OH(19S)/i-12:0); PA(20:4(5Z,8Z,11Z,14Z)-OH(19S)/i-13:0); PA(20:4(5Z,8Z,11Z,14Z)-OH(19S)/i-14:0); PA(20:4(5Z,8Z,11Z,14Z)-OH(19S)/i-15:0); PA(20:4(5Z,8Z,11Z,14Z)-OH(19S)/i-16:0); PA(20:4(5Z,8Z,11Z,14Z)-OH(19S)/i-17:0); PA(20:4(5Z,8Z,11Z,14Z)-OH(19S)/i-18:0); PA(20:4(5Z,8Z,11Z,14Z)-OH(19S)/i-19:0); PA(20:4(5Z,8Z,11Z,14Z)-OH(19S)/i-20:0); PA(20:4(5Z,8Z,11Z,14Z)-OH(19S)/i-21:0); PA(20:4(5Z,8Z,11Z,14Z)-OH(19S)/i-22:0); PA(20:4(5Z,8Z,11Z,14Z)-OH(19S)/i-24:0); PA(20:4(5Z,8Z,11Z,14Z)-OH(19S)/P-16:0); PA(20:4(5Z,8Z,11Z,14Z)-OH(20)/10:0); PA(20:4(5Z,8Z,11Z,14Z)-OH(20)/12:0); PA(20:4(5Z,8Z,11Z,14Z)-OH(20)/13:0); PA(20:4(5Z,8Z,11Z,14Z)-OH(20)/14:0); PA(20:4(5Z,8Z,11Z,14Z)-OH(20)/14:1(9Z)); PA(20:4(5Z,8Z,11Z,14Z)-OH(20)/15:0); PA(20:4(5Z,8Z,11Z,14Z)-OH(20)/16:0); PA(20:4(5Z,8Z,11Z,14Z)-OH(20)/16:1(9Z)); PA(20:4(5Z,8Z,11Z,14Z)-OH(20)/17:0); PA(20:4(5Z,8Z,11Z,14Z)-OH(20)/18:0); PA(20:4(5Z,8Z,11Z,14Z)-OH(20)/18:1(11Z)); PA(20:4(5Z,8Z,11Z,14Z)-OH(20)/18:1(9Z)); PA(20:4(5Z,8Z,11Z,14Z)-OH(20)/18:2(9Z,11Z)); PA(20:4(5Z,8Z,11Z,14Z)-OH(20)/18:2(9Z,12Z)); PA(20:4(5Z,8Z,11Z,14Z)-OH(20)/18:3(6Z,9Z,12Z)); PA(20:4(5Z,8Z,11Z,14Z)-OH(20)/18:3(9Z,12Z,15Z)); PA(20:4(5Z,8Z,11Z,14Z)-OH(20)/18:4(6Z,9Z,12Z,15Z)); PA(20:4(5Z,8Z,11Z,14Z)-OH(20)/19:0); PA(20:4(5Z,8Z,11Z,14Z)-OH(20)/19:2(10Z,13Z)); PA(20:4(5Z,8Z,11Z,14Z)-OH(20)/20:0); PA(20:4(5Z,8Z,11Z,14Z)-OH(20)/20:1(11Z)); PA(20:4(5Z,8Z,11Z,14Z)-OH(20)/20:2(11Z,14Z)); PA(20:4(5Z,8Z,11Z,14Z)-OH(20)/20:3(5Z,8Z,11Z)); PA(20:4(5Z,8Z,11Z,14Z)-OH(20)/20:3(8Z,11Z,14Z)); PA(20:4(5Z,8Z,11Z,14Z)-OH(20)/20:4(5Z,8Z,11Z,14Z)); PA(20:4(5Z,8Z,11Z,14Z)-OH(20)/20:4(8Z,11Z,14Z,17Z)); PA(20:4(5Z,8Z,11Z,14Z)-OH(20)/20:5(5Z,8Z,11Z,14Z,17Z)); PA(20:4(5Z,8Z,11Z,14Z)-OH(20)/21:0); PA(20:4(5Z,8Z,11Z,14Z)-OH(20)/22:0); PA(20:4(5Z,8Z,11Z,14Z)-OH(20)/22:1(13Z)); PA(20:4(5Z,8Z,11Z,14Z)-OH(20)/22:2(13Z,16Z)); PA(20:4(5Z,8Z,11Z,14Z)-OH(20)/22:4(7Z,10Z,13Z,16Z)); PA(20:4(5Z,8Z,11Z,14Z)-OH(20)/22:5(4Z,7Z,10Z,13Z,16Z)); PA(20:4(5Z,8Z,11Z,14Z)-OH(20)/22:5(7Z,10Z,13Z,16Z,19Z)); PA(20:4(5Z,8Z,11Z,14Z)-OH(20)/22:6(4Z,7Z,10Z,13Z,16Z,19Z)); PA(20:4(5Z,8Z,11Z,14Z)-OH(20)/24:0); PA(20:4(5Z,8Z,11Z,14Z)-OH(20)/24:1(15Z)); PA(20:4(5Z,8Z,11Z,14Z)-OH(20)/2:0); PA(20:4(5Z,8Z,11Z,14Z)-OH(20)/8:0); PA(20:4(5Z,8Z,11Z,14Z)-OH(20)/a-13:0); PA(20:4(5Z,8Z,11Z,14Z)-OH(20)/a-15:0); PA(20:4(5Z,8Z,11Z,14Z)-OH(20)/a-17:0); PA(20:4(5Z,8Z,11Z,14Z)-OH(20)/a-21:0); PA(20:4(5Z,8Z,11Z,14Z)-OH(20)/a-25:0); PA(20:4(5Z,8Z,11Z,14Z)-OH(20)/i-12:0); PA(20:4(5Z,8Z,11Z,14Z)-OH(20)/i-13:0); PA(20:4(5Z,8Z,11Z,14Z)-OH(20)/i-14:0); PA(20:4(5Z,8Z,11Z,14Z)-OH(20)/i-15:0); PA(20:4(5Z,8Z,11Z,14Z)-OH(20)/i-16:0); PA(20:4(5Z,8Z,11Z,14Z)-OH(20)/i-17:0); PA(20:4(5Z,8Z,11Z,14Z)-OH(20)/i-18:0); PA(20:4(5Z,8Z,11Z,14Z)-OH(20)/i-19:0); PA(20:4(5Z,8Z,11Z,14Z)-OH(20)/i-20:0); PA(20:4(5Z,8Z,11Z,14Z)-OH(20)/i-21:0); PA(20:4(5Z,8Z,11Z,14Z)-OH(20)/i-22:0); PA(20:4(5Z,8Z,11Z,14Z)-OH(20)/i-24:0); PA(20:4(5Z,8Z,11Z,14Z)-OH(20)/P-16:0); PA(20:4(5Z,8Z,11Z,14Z)/14:0); PA(20:4(5Z,8Z,11Z,14Z)/14:1(9Z)); PA(20:4(5Z,8Z,11Z,14Z)/15:0); PA(20:4(5Z,8Z,11Z,14Z)/16:0); PA(20:4(5Z,8Z,11Z,14Z)/16:1(9Z)); PA(20:4(5Z,8Z,11Z,14Z)/18:0); PA(20:4(5Z,8Z,11Z,14Z)/18:1(11Z)); PA(20:4(5Z,8Z,11Z,14Z)/18:1(12Z)-2OH(9,10)); PA(20:4(5Z,8Z,11Z,14Z)/18:1(12Z)-O(9S,10R)); PA(20:4(5Z,8Z,11Z,14Z)/18:1(9Z)); PA(20:4(5Z,8Z,11Z,14Z)/18:1(9Z)-O(12,13)); PA(20:4(5Z,8Z,11Z,14Z)/18:2(10E,12Z)+=O(9)); PA(20:4(5Z,8Z,11Z,14Z)/18:2(9Z,11E)+=O(13)); PA(20:4(5Z,8Z,11Z,14Z)/18:2(9Z,12Z)); PA(20:4(5Z,8Z,11Z,14Z)/18:3(10,12,15)-OH(9)); PA(20:4(5Z,8Z,11Z,14Z)/18:3(6Z,9Z,12Z)); PA(20:4(5Z,8Z,11Z,14Z)/18:3(9,11,15)-OH(13)); PA(20:4(5Z,8Z,11Z,14Z)/18:3(9Z,12Z,15Z)); PA(20:4(5Z,8Z,11Z,14Z)/18:4(6Z,9Z,12Z,15Z)); PA(20:4(5Z,8Z,11Z,14Z)/20:0); PA(20:4(5Z,8Z,11Z,14Z)/20:1(11Z)); PA(20:4(5Z,8Z,11Z,14Z)/20:2(11Z,14Z)); PA(20:4(5Z,8Z,11Z,14Z)/20:3(5Z,11Z,14Z)-O(8,9)); PA(20:4(5Z,8Z,11Z,14Z)/20:3(5Z,8Z,11Z)); PA(20:4(5Z,8Z,11Z,14Z)/20:3(5Z,8Z,11Z)-O(14R,15S)); PA(20:4(5Z,8Z,11Z,14Z)/20:3(5Z,8Z,14Z)-O(11S,12R)); PA(20:4(5Z,8Z,11Z,14Z)/20:3(6,8,11)-OH(5)); PA(20:4(5Z,8Z,11Z,14Z)/20:3(8Z,11Z,14Z)); PA(20:4(5Z,8Z,11Z,14Z)/20:3(8Z,11Z,14Z)-2OH(5,6)); PA(20:4(5Z,8Z,11Z,14Z)/20:3(8Z,11Z,14Z)-O(5,6)); PA(20:4(5Z,8Z,11Z,14Z)/20:4(5E,8Z,12Z,14Z)-OH(11R)); PA(20:4(5Z,8Z,11Z,14Z)/20:4(5Z,7E,11Z,14Z)-OH(9)); PA(20:4(5Z,8Z,11Z,14Z)/20:4(5Z,8Z,10E,14Z)-OH(12S)); PA(20:4(5Z,8Z,11Z,14Z)/20:4(5Z,8Z,11Z,13E)+=O(15)); PA(20:4(5Z,8Z,11Z,14Z)/20:4(5Z,8Z,11Z,13E)-OH(15S)); PA(20:4(5Z,8Z,11Z,14Z)/20:4(5Z,8Z,11Z,14Z)); PA(20:4(5Z,8Z,11Z,14Z)/20:4(5Z,8Z,11Z,14Z)-OH(16R)); PA(20:4(5Z,8Z,11Z,14Z)/20:4(5Z,8Z,11Z,14Z)-OH(17)); PA(20:4(5Z,8Z,11Z,14Z)/20:4(5Z,8Z,11Z,14Z)-OH(18R)); PA(20:4(5Z,8Z,11Z,14Z)/20:4(5Z,8Z,11Z,14Z)-OH(19S)); PA(20:4(5Z,8Z,11Z,14Z)/20:4(5Z,8Z,11Z,14Z)-OH(20)); PA(20:4(5Z,8Z,11Z,14Z)/20:4(6E,8Z,11Z,13E)-2OH(5S,15S)); PA(20:4(5Z,8Z,11Z,14Z)/20:4(6E,8Z,11Z,14Z)+=O(5)); PA(20:4(5Z,8Z,11Z,14Z)/20:4(6E,8Z,11Z,14Z)-OH(5S))

Protein: Phosphatidate phosphatase PPAPDC1A (gene PPAPDC1A, UniProt Q5VZY2, HMDBP07323, locus 10q26.12); also called Phosphatidic acid phosphatase type 2 domain-containing protein 1A (part 5 of 11)